# Cardiolipin Biosynthesis CL(16:0/16:0/18:1(11Z)/18:1(11Z)) (SMP0098270, PW099293)

Organism: Drosophila melanogaster
Category: Metabolic

## Summary
Cardiolipin (CL) is an important component of the inner mitochondrial membrane where it constitutes about 20% of the total lipid composition. It is essential for the optimal function of numerous enzymes that are involved in mitochondrial energy metabolism (Wikipedia). Cardiolipin biosynthesis occurs mainly in the mitochondria, but there also exists an alternative synthesis route for CDP-diacylglycerol that takes place in the endoplasmic reticulum. This second route may supplement this pathway. All membrane-localized enzymes are coloured dark green in the image. First, dihydroxyacetone phosphate (or glycerone phosphate) from glycolysis is used by the cytosolic enzyme glycerol-3-phosphate dehydrogenase [NAD(+)] to synthesize sn-glycerol 3-phosphate. Second, the mitochondrial outer membrane enzyme glycerol-3-phosphate acyltransferase esterifies an acyl-group to the sn-1 position of sn-glycerol 3-phosphate to form 1-acyl-sn-glycerol 3-phosphate (lysophosphatidic acid or LPA). Third, the enzyme 1-acyl-sn-glycerol-3-phosphate acyltransferase converts LPA into phosphatidic acid (PA or 1,2-diacyl-sn-glycerol 3-phosphate) by esterifying an acyl-group to the sn-2 position of the glycerol backbone. PA is then transferred to the inner mitochondrial membrane to continue cardiolipin synthesis. Fourth, magnesium-dependent phosphatidate cytidylyltransferase catalyzes the conversion of PA into CDP-diacylglycerol. Fifth, CDP-diacylglycerol--glycerol-3-phosphate 3-phosphatidyltransferase synthesizes phosphatidylglycerophosphate (PGP). Sixth, phosphatidylglycerophosphatase and protein-tyrosine phosphatase dephosphorylates PGP to form phosphatidylglycerol (PG). Last, cardiolipin synthase catalyzes the synthesis of cardiolipin by transferring a phosphatidyl group from a second CDP-diacylglycerol to PG. It requires a divalent metal cation cofactor.

## Reactions
1. NADH + Dihydroxyacetone phosphate + Hydrogen Ion => NAD + Glycerol 3-phosphate; catalyst: Glycerol-3-phosphate dehydrogenase [NAD(+)], cytoplasmic (Gpdh)
2. Palmityl-CoA + Glycerol 3-phosphate => Coenzyme A + LPA(16:0/0:0); catalyst: BcDNA.GH07066 (mino)
3. Palmityl-CoA + LPA(16:0/0:0) => Coenzyme A + PA(16:0/16:0); catalyst: 1-acyl-sn-glycerol-3-phosphate acyltransferase (Agpat1)
4. Transport: PA(16:0/16:0) [Mitochondrial Outer Membrane] => PA(16:0/16:0) [Mitochondrial Inner Membrane]
5. Cytidine triphosphate + PA(16:0/16:0) => Pyrophosphate + CDP-DG(16:0/16:0); catalyst: Phosphatidate cytidylyltransferase (CdsA-RA); EC 2.7.7.41
6. Glycerol 3-phosphate + CDP-DG(16:0/16:0) => Cytidine monophosphate + PGP(16:0/16:0); catalyst: CDP-diacylglycerol--glycerol-3-phosphate 3-phosphatidyltransferase (PL D); EC 2.7.8.5
7. Water + PGP(16:0/16:0) => PG(16:0/16:0) + Phosphate; catalyst: Phosphatidylglycerophosphatase and protein-tyrosine phosphatase 1 (PTPMT1)
8. PG(16:0/16:0) + CDP-DG(18:1(11Z)/18:1(11Z)) => Cytidine monophosphate + CL(16:0/16:0/18:1(11Z)/18:1(11Z)); catalyst: Probable cardiolipin synthase (CMP-forming) (CLS)

## Linked pathways
Glycolysis via Dihydroxyacetone phosphate

## Proteins
Phosphatidate cytidylyltransferase (CdsA-RA, B6IDT4); BcDNA.GH07066 (mino, Q9Y137); 1-acyl-sn-glycerol-3-phosphate acyltransferase (Agpat1, Q9VYJ4); Glycerol-3-phosphate dehydrogenase [NAD(+)], cytoplasmic (Gpdh, Q9VML0); CDP-diacylglycerol--glycerol-3-phosphate 3-phosphatidyltransferase (PL D, Q9VE36); Phosphatidylglycerophosphatase and protein-tyrosine phosphatase 1 (PTPMT1, Q9VCI6); Probable cardiolipin synthase (CMP-forming) (CLS, Q9VBN4)

## Metabolites
CDP-DG(16:0/16:0); CDP-DG(18:1(11Z)/18:1(11Z)); CL(16:0/16:0/18:1(11Z)/18:1(11Z)); Coenzyme A; Cytidine monophosphate; Cytidine triphosphate; Dihydroxyacetone phosphate; Glycerol 3-phosphate; Hydrogen Ion; LPA(16:0/0:0); NAD; NADH; PA(16:0/16:0); PG(16:0/16:0); PGP(16:0/16:0); Palmityl-CoA; Phosphate; Pyrophosphate; Water